One subsystem of Shewanella_amazonensis_SB2B_SEED_model (yw595/SEED), a genome-scale metabolic model of Shewanella amazonensis SB2B: 6 reactions and 6 genes.

reaction | equation | compartment | EC | gene rule | PMID
Nicotinate-nucleotide:dimethylbenzimidazole | Nicotinate ribonucleotide + Dimethylbenzimidazole <-> H+ + Niacin + alpha-Ribazole 5'-phosphate | cytosol | 2.4.2.21 | peg.795 | -
alpha-ribazole 5-phosphate phosphatase | H2O + alpha-Ribazole 5'-phosphate -> Phosphate + H+ + alpha-Ribazole | cytosol | 3.1.3.73 | peg.792 | -
Adenosylcobalamin 5'-phosphate synthase | alpha-Ribazole + Adenosylcobinamide-GDP <-> GMP + Calomide | cytosol | 2.7.8.26 | peg.796 | -
ATP:cob(I)yrinic acid-a,c-diamide Cobeta-adenosyltransferase | ATP + Cob(I)yrinate diamide <-> Triphosphate + Adenosyl cobyrinate diamide | cytosol | 2.5.1.17 | peg.799 | -
adenosylcobyric acid synthase (glutamine-hydrolysing) | 4 H2O + 4 ATP + 4 L-Glutamine + Adenosyl cobyrinate diamide <-> 4 ADP + 4 Phosphate + 4 L-Glutamate + 4 H+ + Adenosylcobyric acid | cytosol | 6.3.5.10 | peg.798 | -
Adenosyl cobinamide phosphate guanyltransferase | GTP + H+ + Adenosyl cobinamide phosphate <-> PPi + Adenosylcobinamide-GDP | cytosol | 2.7.7.62 | peg.797 | -

Genes: peg.792, peg.795, peg.799, peg.796, peg.797, peg.798

Subsystem: Cobalamin synthesis